Cardiolipin Biosynthesis CL(18:3(6Z,9Z,12Z)/18:3(6Z,9Z,12Z)/20:3(8Z,11Z,14Z)/20:4(5Z,8Z,11Z,14Z)) (SMP0086414, PW087433)

Organism: Caenorhabditis elegans
Category: Metabolite Pathway / Metabolic

Summary:
Cardiolipin (CL) is an important component of the inner mitochondrial membrane where it constitutes about 20% of the total lipid composition. It is essential for the optimal function of numerous enzymes that are involved in mitochondrial energy metabolism (Wikipedia). Cardiolipin biosynthesis occurs mainly in the mitochondria, but there also exists an alternative synthesis route for CDP-diacylglycerol that takes place in the endoplasmic reticulum. This second route may supplement this pathway. All membrane-localized enzymes are coloured dark green in the image. First, dihydroxyacetone phosphate (or glycerone phosphate) from glycolysis is used by the cytosolic enzyme glycerol-3-phosphate dehydrogenase [NAD(+)] to synthesize sn-glycerol 3-phosphate. Second, the mitochondrial outer membrane enzyme glycerol-3-phosphate acyltransferase esterifies an acyl-group to the sn-1 position of sn-glycerol 3-phosphate to form 1-acyl-sn-glycerol 3-phosphate (lysophosphatidic acid or LPA). Third, the enzyme 1-acyl-sn-glycerol-3-phosphate acyltransferase converts LPA into phosphatidic acid (PA or 1,2-diacyl-sn-glycerol 3-phosphate) by esterifying an acyl-group to the sn-2 position of the glycerol backbone. PA is then transferred to the inner mitochondrial membrane to continue cardiolipin synthesis. Fourth, magnesium-dependent phosphatidate cytidylyltransferase catalyzes the conversion of PA into CDP-diacylglycerol. Fifth, CDP-diacylglycerol--glycerol-3-phosphate 3-phosphatidyltransferase synthesizes phosphatidylglycerophosphate (PGP). Sixth, phosphatidylglycerophosphatase and protein-tyrosine phosphatase dephosphorylates PGP to form phosphatidylglycerol (PG). Last, cardiolipin synthase catalyzes the synthesis of cardiolipin by transferring a phosphatidyl group from a second CDP-diacylglycerol to PG.

Steps:
1. NADH + Dihydroxyacetone phosphate + Hydrogen Ion => NAD + Glycerol 3-phosphate; catalyst: Glycerol-3-phosphate dehydrogenase [NAD(+)], cytoplasmic (gpdh-2)
2. gamma-Linolenoyl-CoA + Glycerol 3-phosphate => Coenzyme A + LPA(18:3(6Z,9Z,12Z)/0:0); catalyst: Probable glycerol-3-phosphate acyltransferase, mitochondrial (acl-6)
3. LPA(18:3(6Z,9Z,12Z)/0:0) + gamma-Linolenoyl-CoA => Coenzyme A + PA(18:3(6Z,9Z,12Z)/18:3(6Z,9Z,12Z)); catalyst: Putative 1-acyl-sn-glycerol-3-phosphate acyltransferase acl-1 (acl-1)
4. Transport: PA(18:3(6Z,9Z,12Z)/18:3(6Z,9Z,12Z)) [Mitochondrial Outer Membrane] => PA(18:3(6Z,9Z,12Z)/18:3(6Z,9Z,12Z)) [Mitochondrial Inner Membrane]
5. Cytidine triphosphate + PA(18:3(6Z,9Z,12Z)/18:3(6Z,9Z,12Z)) => CDP-DG(18:3(6Z,9Z,12Z)/18:3(6Z,9Z,12Z)) + Pyrophosphate; catalyst: Phosphatidate cytidylyltransferase (cdgs-1); EC 2.7.7.41
6. CDP-DG(18:3(6Z,9Z,12Z)/18:3(6Z,9Z,12Z)) + Glycerol 3-phosphate => Cytidine monophosphate + PGP(18:3(6Z,9Z,12Z)/18:3(6Z,9Z,12Z)); catalyst: CDP-diacylglycerol--glycerol-3-phosphate 3-phosphatidyltransferase (pgs-1); EC 2.7.8.5
7. Water + PGP(18:3(6Z,9Z,12Z)/18:3(6Z,9Z,12Z)) => PG(18:3(6Z,9Z,12Z)/18:3(6Z,9Z,12Z)) + Phosphate; catalyst: Uncharacterized protein (F13D11.3)
8. CDP-DG(20:3(8Z,11Z,14Z)/20:4(5Z,8Z,11Z,14Z)) + PG(18:3(6Z,9Z,12Z)/18:3(6Z,9Z,12Z)) => Cytidine monophosphate + CL(18:3(6Z,9Z,12Z)/18:3(6Z,9Z,12Z)/20:3(8Z,11Z,14Z)/20:4(5Z,8Z,11Z,14Z)); catalyst: Probable cardiolipin synthase (CMP-forming) (crls-1)

Linked pathways:
Glycolysis via Dihydroxyacetone phosphate

Proteins:
Probable glycerol-3-phosphate dehydrogenase 2 (gpdh-2, P34517); Probable cardiolipin synthase (CMP-forming) (crls-1, O01916); Uncharacterized protein (F13D11.3, Q19388); CDP-diacylglycerol--glycerol-3-phosphate 3-phosphatidyltransferase (pgs-1, Q9BL79); Phosphatidate cytidylyltransferase (cdgs-1, P53439); Putative 1-acyl-sn-glycerol-3-phosphate acyltransferase acl-1 (acl-1, Q93841); Probable glycerol-3-phosphate acyltransferase, mitochondrial (acl-6, Q22949)

Metabolites:
CDP-DG(18:3(6Z,9Z,12Z)/18:3(6Z,9Z,12Z)); CDP-DG(20:3(8Z,11Z,14Z)/20:4(5Z,8Z,11Z,14Z)); CL(18:3(6Z,9Z,12Z)/18:3(6Z,9Z,12Z)/20:3(8Z,11Z,14Z)/20:4(5Z,8Z,11Z,14Z)); Coenzyme A; Cytidine monophosphate; Cytidine triphosphate; Dihydroxyacetone phosphate; Glycerol 3-phosphate; Hydrogen Ion; LPA(18:3(6Z,9Z,12Z)/0:0); NAD; NADH; PA(18:3(6Z,9Z,12Z)/18:3(6Z,9Z,12Z)); PG(18:3(6Z,9Z,12Z)/18:3(6Z,9Z,12Z)); PGP(18:3(6Z,9Z,12Z)/18:3(6Z,9Z,12Z)); Phosphate; Pyrophosphate; Water; gamma-Linolenoyl-CoA

References:
PMID 22409430, PMID 28978773, PMID 26121959, PMID 7906398, PMID 9851916, PMID 24449268